Cardiolipin Biosynthesis CL(16:1(9Z)/22:5(4Z,7Z,10Z,13Z,16Z)/18:1(11Z)/16:1(9Z)) (SMP0027810, PW028687)

Organism: Homo sapiens
Category: Metabolite Pathway / Metabolic

Description
Cardiolipin (CL) is an important component of the inner mitochondrial membrane where it constitutes about 20% of the total lipid composition. It is essential for the optimal function of numerous enzymes that are involved in mitochondrial energy metabolism. (Wikipedia) Cardiolipin biosynthesis occurs mainly in the mitochondria, but there also exists an alternative synthesis route for CDP-diacylglycerol that takes place in the endoplasmic reticulum. This second route may supplement this pathway. All membrane-localized enzymes are coloured dark green in the image. First, dihydroxyacetone phosphate (or glycerone phosphate) from glycolysis is used by the cytosolic enzyme glycerol-3-phosphate dehydrogenase [NAD(+)] to synthesize sn-glycerol 3-phosphate. Second, the mitochondrial outer membrane enzyme glycerol-3-phosphate acyltransferase esterifies an acyl-group to the sn-1 position of sn-glycerol 3-phosphate to form 1-acyl-sn-glycerol 3-phosphate (lysophosphatidic acid or LPA). Third, the enzyme 1-acyl-sn-glycerol-3-phosphate acyltransferase converts LPA into phosphatidic acid (PA or 1,2-diacyl-sn-glycerol 3-phosphate) by esterifying an acyl-group to the sn-2 position of the glycerol backbone. PA is then transferred to the inner mitochondrial membrane to continue cardiolipin synthesis. Fourth, magnesium-dependent phosphatidate cytidylyltransferase catalyzes the conversion of PA into CDP-diacylglycerol. Fifth, CDP-diacylglycerol--glycerol-3-phosphate 3-phosphatidyltransferase synthesizes phosphatidylglycerophosphate (PGP). Sixth, phosphatidylglycerophosphatase and protein-tyrosine phosphatase dephosphorylates PGP to form phosphatidylglycerol (PG). Last, cardiolipin synthase catalyzes the synthesis of cardiolipin by transferring a phosphatidyl group from a second CDP-diacylglycerol to PG. It requires a divalent metal cation cofactor.

Proteins
Phosphatidate cytidylyltransferase 2 (CDS2, O95674); Cardiolipin synthase (CRLS1, Q9UJA2); CDP-diacylglycerol--glycerol-3-phosphate 3-phosphatidyltransferase, mitochondrial (PGS1, Q32NB8); Glycerol-3-phosphate acyltransferase 1, mitochondrial (GPAM, Q9HCL2); Glycerol-3-phosphate dehydrogenase [NAD(+)], cytoplasmic (GPD1, P21695); Phosphatidylglycerophosphatase and protein-tyrosine phosphatase 1 (PTPMT1, Q8WUK0); 1-acyl-sn-glycerol-3-phosphate acyltransferase epsilon (AGPAT5, Q9NUQ2)

Metabolites
CDP-DG(16:1(9Z)/22:5(4Z,7Z,10Z,13Z,16Z)); CDP-DG(18:1(11Z)/16:1(9Z)); CL(16:1(9Z)/22:5(4Z,7Z,10Z,13Z,16Z)/18:1(11Z)/16:1(9Z)); Coenzyme A; Cytidine monophosphate; Cytidine triphosphate; Dihydroxyacetone phosphate; Glycerol 3-phosphate; Hydrogen Ion; LPA(16:1(9Z)/0:0); NAD; NADH; Osbondoyl-CoA; PA(16:1(9Z)/22:5(4Z,7Z,10Z,13Z,16Z)); PG(16:1(9Z)/22:5(4Z,7Z,10Z,13Z,16Z)); PGP(16:1(9Z)/22:5(4Z,7Z,10Z,13Z,16Z)); Palmitoleyl-CoA; Phosphate; Pyrophosphate; Water

Steps
1. NADH + Dihydroxyacetone phosphate + Hydrogen Ion => NAD + Glycerol 3-phosphate; catalysed by Glycerol-3-phosphate dehydrogenase [NAD(+)], cytoplasmic (GPD1)
2. Palmitoleyl-CoA + Glycerol 3-phosphate => Coenzyme A + LPA(16:1(9Z)/0:0); catalysed by Glycerol-3-phosphate acyltransferase 1, mitochondrial (GPAM)
3. Osbondoyl-CoA + LPA(16:1(9Z)/0:0) => PA(16:1(9Z)/22:5(4Z,7Z,10Z,13Z,16Z)) + Coenzyme A; catalysed by 1-acyl-sn-glycerol-3-phosphate acyltransferase epsilon (AGPAT5)
4. PA(16:1(9Z)/22:5(4Z,7Z,10Z,13Z,16Z)) + Cytidine triphosphate => Pyrophosphate + CDP-DG(16:1(9Z)/22:5(4Z,7Z,10Z,13Z,16Z)); catalysed by Phosphatidate cytidylyltransferase 2 (CDS2); EC 2.7.7.41
5. Glycerol 3-phosphate + CDP-DG(16:1(9Z)/22:5(4Z,7Z,10Z,13Z,16Z)) => Cytidine monophosphate + PGP(16:1(9Z)/22:5(4Z,7Z,10Z,13Z,16Z)); catalysed by CDP-diacylglycerol--glycerol-3-phosphate 3-phosphatidyltransferase, mitochondrial (PGS1); EC 2.7.8.5
6. PGP(16:1(9Z)/22:5(4Z,7Z,10Z,13Z,16Z)) + Water => PG(16:1(9Z)/22:5(4Z,7Z,10Z,13Z,16Z)) + Phosphate; catalysed by Phosphatidylglycerophosphatase and protein-tyrosine phosphatase 1 (PTPMT1)
7. CDP-DG(18:1(11Z)/16:1(9Z)) + PG(16:1(9Z)/22:5(4Z,7Z,10Z,13Z,16Z)) => Cytidine monophosphate + CL(16:1(9Z)/22:5(4Z,7Z,10Z,13Z,16Z)/18:1(11Z)/16:1(9Z)); catalysed by Cardiolipin synthase (CRLS1)

Linked pathways
Glycolysis via Dihydroxyacetone phosphate

References
PMID 16678169, PMID 21173190, PMID 22409430, PMID 18238778, PMID 16460752, PMID 24549054, PMID 7772607, PMID 14702039, PMID 17974005